2-Oxocarboxylic acid metabolism - Candidatus Southlakia epibionticum
KEGG pathway sepb01210
Organism: Candidatus Southlakia epibionticum (Prokaryotes > Bacteria > Bacteria incertae sedis > Southlakia)
Genes are placed on KEGG's reference pathway by orthology. The organism may not use every step.
Only part of this genome's gene assignments is listed here.
Class: Pathway map

[Reactions]
  N-Acetylornithine => L-Ornithine. N-Acetylornithine + H2O <=> Acetate + L-Ornithine (R00669, EC 3.5.1.16). Catalysed by acetylornithine deacetylase: SEML1_0810.
